# Other glycan degradation - Burkholderia pseudomallei HBPUB10134a
KEGG pathway bpsh00511
Organism: Burkholderia pseudomallei HBPUB10134a (Prokaryotes > Bacteria > Betaproteobacteria > Burkholderia)
Genes are placed on KEGG's reference pathway by orthology. The organism may not use every step.
Class: Metabolism > Glycan biosynthesis and metabolism

## Genes
* chb (DR55_580): chitobiase [K12373; EC 3.2.1.52]
* DR55_483: putative beta-mannosidase [K01192; EC 3.2.1.25]
